Path2Models BMID000000140837: Pyruvate metabolism
Organism: Brucella abortus (strain S19)
47 reactions and 89 genes.
The model assigns no subsystems; reactions are grouped by the KEGG pathway of their KEGG reaction, so a group may be only a fragment of its pathway. Arrows are two-way because the pipeline did not curate directions.

reaction | equation | compartment | EC | gene rule | PMID
MNXR341_i: Acetyl-CoA:acetyl-CoA C-acetyltransferase | CoA + acetoacetyl-CoA(4-) ⇌ 2 acetyl-CoA(4-) | intracellular | 2.3.1.16, 2.3.1.9 | BAbS19_I16650 or BAbS19_II04180 or BAbS19_II07320 | -
MNXR15075_i: acetyl-CoA:enzyme N6-(dihydrolipoyl)lysine S-acetyltransferase | dihydrolipoylprotein + acetyl-CoA(4-) ⇌ CoA + [Dihydrolipoyllysine-residue acetyltransferase] S-acetyldihydrolipoyllysine | intracellular | 2.3.1.12 | BAbS19_I10680 or BAbS19_II00310 or BAbS19_II09690 or BAbS19_I10670 or BAbS19_I10690 or BAbS19_I10700 or BAbS19_I17990 or BAbS19_II06640 | -
MNXR59470_i: R03270 | H(+) + [Dihydrolipoyllysine-residue acetyltransferase] S-acetyldihydrolipoyllysine + Thiamine diphosphate ⇌ 2-Hydroxyethyl-ThPP + Enzyme N6-(lipoyl)lysine | intracellular | 1.2.4.1 | BAbS19_I10690 or BAbS19_I10700 or BAbS19_I10670 or BAbS19_I10680 or BAbS19_I17990 or BAbS19_II00310 or BAbS19_II06640 or BAbS19_II09690 | -
MNXR59103_i: pyruvate:thiamin diphosphate acetaldehydetransferase (decarboxylating) | H(+) + H(+) + pyruvate + Thiamine diphosphate ⇌ CO(2) + 2-Hydroxyethyl-ThPP | intracellular | 1.2.4.1, 2.2.1.6, 4.1.1.1 | BAbS19_I10690 or BAbS19_I10700 or BAbS19_I13150 or BAbS19_I13160 or BAbS19_II02750 or BAbS19_I10670 or BAbS19_I10680 or BAbS19_I17990 or BAbS19_II00310 or BAbS19_II06640 or BAbS19_II09690 or MetaCyc_GHI6_2539_MONOMER or MetaCyc_GHI6_1062_MONOMER | -
MNXR4383_i: ATP:oxaloacetate carboxy-lyase (transphosphorylating;phosphoenolpyruvate-forming) | CO(2) + ADP + phosphoenolpyruvate ⇌ ATP + oxaloacetate | intracellular | 4.1.1.49 | BAbS19_I19580 or MetaCyc_GHI6_1967_MONOMER | -
MNXR3464_i: (S)-malate:NAD+ oxidoreductase | H(+) + NADH(2-) + oxaloacetate ⇌ NAD(+) + (S)-malate | intracellular | 1.1.1.299, 1.1.1.37, 1.1.1.38 | BAbS19_I18080 | -
MNXR2338_i: (S)-malate hydro-lyase (fumarate-forming) | H2O + fumarate(2-) ⇌ (S)-malate | intracellular | 4.2.1.2 | BAbS19_I09120 or BAbS19_II01770 or MetaCyc_GHI6_2230_MONOMER | -
MNXR3471_i: (S)-Malate:NADP+ oxidoreductase(oxaloacetate-decarboxylating) | CO(2) + pyruvate + NADPH ⇌ NADP(+) + (S)-malate | intracellular | 1.1.1.38, 1.1.1.39, 1.1.1.40, 4.1.1.3 | BAbS19_I01360 or BAbS19_I01370 or BAbS19_I09620 or MetaCyc_GHI6_2935_MONOMER or MetaCyc_GHI6_956_MONOMER or MetaCyc_GHI6_1814_MONOMER | -
MNXR3388_i: acetyl-CoA:glyoxylate C-acetyltransferase (thioester-hydrolysing, carboxymethyl-forming) | H2O + acetyl-CoA(4-) + glyoxylate ⇌ H(+) + CoA + (S)-malate | intracellular | 2.3.3.9, 4.1.3.2 | BAbS19_I15560 or MetaCyc_GHI6_1554_MONOMER | -
MNXR3470_i: (S)-malate:NAD+ oxidoreductase (decarboxylating) | NAD(+) + (S)-malate ⇌ NADH(2-) + CO(2) + pyruvate | intracellular | 1.1.1.38, 1.1.1.39, 1.1.1.40, 4.1.1.3 | BAbS19_I01360 or BAbS19_I01370 or BAbS19_I09620 or MetaCyc_GHI6_2935_MONOMER or MetaCyc_GHI6_956_MONOMER or MetaCyc_GHI6_1814_MONOMER | -
MNXR56605_i: pyruvate:ferredoxin 2-oxidoreductase (CoA-acetylating) | H(+) + CO(2) + reduced ferredoxin + acetyl-CoA(4-) ⇌ CoA + oxidized ferredoxin + pyruvate | intracellular | 1.2.7.-, 1.2.7.1 | BAbS19_I10670 or BAbS19_I10680 or BAbS19_I10690 or BAbS19_I10700 or BAbS19_I17990 or BAbS19_II00310 or BAbS19_II06640 or BAbS19_II09690 | -
MNXR4545_i: ATP:pyruvate 2-O-phosphotransferase | pyruvate + ATP ⇌ H(+) + ADP + phosphoenolpyruvate | intracellular | 2.7.1.40 | BAbS19_I16460 or BAbS19_I06680 or MetaCyc_GHI6_1645_MONOMER | -
MNXR4389_i: ATP:pyruvate,phosphate phosphotransferase | pyruvate + ATP + phosphate ⇌ H(+) + diphosphate(3-) + AMP + phosphoenolpyruvate | intracellular | 2.7.9.1 | BAbS19_I04890 or MetaCyc_GHI6_481_MONOMER | -
MNXR15015_i: NTP:pyruvate O2-phosphotransferase | pyruvate + ribonucleoside triphosphate ⇌ ribonucleoside diphosphate + phosphoenolpyruvate | intracellular | 2.7.1.40 | BAbS19_I16460 | -
MNXR4381_i: phosphate:oxaloacetate carboxy-lyase (adding phosphate;phosphoenolpyruvate-forming) | H(+) + oxaloacetate + phosphate ⇌ CO(2) + H2O + phosphoenolpyruvate | intracellular | 4.1.1.31 | BAbS19_I19580 | -
MNXR55831_i: GTP:oxaloacetate carboxy-lyase (adding GTP;phosphoenolpyruvate-forming) | H(+) + oxaloacetate + GTP ⇌ CO(2) + GDP(2-) + phosphoenolpyruvate | intracellular | 4.1.1.32 | BAbS19_I19580 or MetaCyc_GHI6_1967_MONOMER | -
MNXR57656_i: ITP:oxaloacetate carboxy-lyase (adding ITP; phosphoenolpyruvate-forming) | H(+) + CO(2) + phosphoenolpyruvate + IDP ⇌ ITP(3-) + oxaloacetate | intracellular | 4.1.1.32, 4.1.1.49 | BAbS19_I19580 | -
MNXR4112_i: Pyruvate:carbon-dioxide ligase (ADP-forming) | pyruvate + ATP + bicarbonate ⇌ H(+) + oxaloacetate + ADP + phosphate | intracellular | 6.4.1.1 | BAbS19_I16740 or MetaCyc_GHI6_1673_MONOMER | -
MNXR6946_i: (S)-Lactate:oxaloacetate oxidoreductase | pyruvate + (S)-malate ⇌ (S)-lactate + oxaloacetate | intracellular | 1.1.99.7 | BAbS19_II02990 | -
MNXR3190_i: (S)-Lactate:ferricytochrome-c 2-oxidoreductase | 2 H(+) + pyruvate + 2 ferrocytochrome c ⇌ (S)-lactate + 2 ferricytochrome c | intracellular | 1.1.2.3 | BAbS19_II02990 | -
MNXR1397_i: (R)-Lactate:ferricytochrome-c 2-oxidoreductase | 2 H(+) + pyruvate + 2 ferrocytochrome c ⇌ 2 ferricytochrome c + (R)-lactate | intracellular | 1.1.2.4 | BAbS19_I13360 | -
MNXR3212_i: (R)-Lactate:NAD+ oxidoreductase | H(+) + NADH(2-) + pyruvate ⇌ (R)-lactate + NAD(+) | intracellular | 1.1.1.28 | BAbS19_II09980 | -
MNXR2772_i: (R)-S-Lactoylglutathione hydrolase | H(+) + (R)-lactate + glutathione ⇌ (R)-S-lactoylglutathionate(1-) + H2O | intracellular | 3.1.2.6 | BAbS19_I18160 or MetaCyc_GHI6_2735_MONOMER | -
MNXR3231_i: (R)-S-Lactoylglutathione methylglyoxal-lyase (isomerizing) | methylglyoxal + glutathione ⇌ (R)-S-lactoylglutathionate(1-) | intracellular | 4.4.1.5 | BAbS19_I00510 or BAbS19_I12000 or MetaCyc_GHI6_162_MONOMER or MetaCyc_GHI6_163_MONOMER | -
MNXR657_i: Acetaldehyde:NAD+ oxidoreductase | H2O + acetaldehyde + NAD(+) ⇌ 2 H(+) + NADH(2-) + acetate | intracellular | 1.17.1.4, 1.2.1.18, 1.2.1.19, 1.2.1.21, 1.2.1.22, 1.2.1.24, 1.2.1.28, 1.2.1.3, 1.2.1.31, 1.2.1.32, 1.2.1.36, 1.2.1.39, 1.2.1.41, 1.2.1.46, 1.2.1.47, 1.2.1.48, 1.2.1.5, 1.2.1.69, 1.2.1.8, 1.5.1.12 | BAbS19_I01980 or BAbS19_II03100 or BAbS19_II05330 or BAbS19_II09050 or MetaCyc_GHI6_2359_MONOMER or MetaCyc_GHI6_2576_MONOMER or MetaCyc_GHI6_2808_MONOMER or MetaCyc_GHI6_2949_MONOMER or MetaCyc_GHI6_2990_MONOMER or MetaCyc_GHI6_3087_MONOMER or MetaCyc_GHI6_3093_MONOMER or MetaCyc_GHI6_3103_MONOMER or MetaCyc_GHI6_194_MONOMER or MetaCyc_GHI6_361_MONOMER or MetaCyc_GHI6_1548_MONOMER or MetaCyc_GHI6_1925_MONOMER | -
MNXR390_i: ATP:acetate phosphotransferase | acetyl phosphate(2-) + ADP ⇌ acetate + ATP | intracellular | 2.7.2.1, 2.7.2.15 | BAbS19_II07730 or MetaCyc_GHI6_2819_MONOMER | -
MNXR429_i: Acetyl-CoA hydrolase | H2O + acetyl-CoA(4-) ⇌ H(+) + CoA + acetate | intracellular | 3.1.2.1 | BAbS19_I09990 or MetaCyc_GHI6_994_MONOMER | -
MNXR56306_i: ATP:acetate adenylyltransferase | H(+) + acetate + ATP ⇌ diphosphate(3-) + acetyl AMP | intracellular | 6.2.1.1 | BAbS19_I17000 or BAbS19_II07300 | -
MNXR56276_i: acetyl adenylate:CoA acetyltransferase | H(+) + AMP + acetyl-CoA(4-) ⇌ CoA + acetyl AMP | intracellular | 6.2.1.1 | BAbS19_I17000 or BAbS19_II07300 | -
MNXR8294_i: diphosphate:acetate phosphotransferase | acetyl phosphate(2-) + phosphate ⇌ diphosphate(3-) + acetate | intracellular | 2.7.2.12 | BAbS19_II07730 | -
MNXR658_i: Acetaldehyde:NADP+ oxidoreductase | H2O + NADP(+) + acetaldehyde ⇌ 2 H(+) + acetate + NADPH | intracellular | 1.2.1.3, 1.2.1.4, 1.2.1.5 | BAbS19_I01980 or BAbS19_II03100 or BAbS19_II05330 or BAbS19_II09050 | -
MNXR9724_i: Acetate:CoA ligase (ADP-forming) | CoA + acetate + ATP ⇌ acetyl-CoA(4-) + ADP + phosphate | intracellular | 6.2.1.13 | BAbS19_I17000 or BAbS19_II07300 or MetaCyc_GHI6_1699_MONOMER | -
MNXR3135_i: acetyl-CoA:3-methyl-2-oxobutanoate C-acetyltransferase (thioester-hydrolysing, carboxymethyl-forming) | H2O + acetyl-CoA(4-) + 3-methyl-2-oxobutanoate ⇌ H(+) + CoA + (2S)-2-isopropylmalate(2-) | intracellular | 2.3.3.13, 4.1.3.12 | BAbS19_I06540 or BAbS19_I14800 or MetaCyc_GHI6_1328_MONOMER or MetaCyc_GHI6_1474_MONOMER | -
MNXR358_i: Acetyl-CoA:carbon-dioxide ligase (ADP-forming) | H(+) + malonyl-CoA(5-) + ADP + phosphate ⇌ acetyl-CoA(4-) + ATP + bicarbonate | intracellular | 6.4.1.2 | BAbS19_I08640 or BAbS19_I08650 or BAbS19_I19040 or BAbS19_I19720 | -
MNXR4175_i: Acetyl-CoA:formate C-acetyltransferase | CoA + pyruvate ⇌ acetyl-CoA(4-) + formate | intracellular | 1.97.1.4, 2.3.1.54 | BAbS19_I10670 or BAbS19_I10680 or BAbS19_I10690 or BAbS19_I10700 or BAbS19_I17990 or BAbS19_II00310 or BAbS19_II06640 or BAbS19_II09690 | -
MNXR4502_i: acetyl-CoA:phosphate acetyltransferase | CoA + acetyl phosphate(2-) ⇌ acetyl-CoA(4-) + phosphate | intracellular | 2.3.1.8 | - | -
MNXR353_i: acetaldehyde:NAD+ oxidoreductase (CoA-acetylating) | H(+) + NADH(2-) + acetyl-CoA(4-) ⇌ CoA + acetaldehyde + NAD(+) | intracellular | 1.2.1.10 | MetaCyc_GHI6_2359_MONOMER or MetaCyc_GHI6_2576_MONOMER or MetaCyc_GHI6_2808_MONOMER or MetaCyc_GHI6_2949_MONOMER or MetaCyc_GHI6_2990_MONOMER or MetaCyc_GHI6_3087_MONOMER or MetaCyc_GHI6_3093_MONOMER or MetaCyc_GHI6_3103_MONOMER or MetaCyc_GHI6_194_MONOMER or MetaCyc_GHI6_361_MONOMER or MetaCyc_GHI6_1548_MONOMER or MetaCyc_GHI6_1925_MONOMER | -
MNXR60456_i: enzyme N6-(dihydrolipoyl)lysine:NAD+ oxidoreductase | H(+) + NADH(2-) + Enzyme N6-(lipoyl)lysine ⇌ dihydrolipoylprotein + NAD(+) | intracellular | 1.8.1.4 | BAbS19_I10670 or BAbS19_I17990 or BAbS19_II06640 or BAbS19_I18030 or BAbS19_I18040 or BAbS19_II00300 or BAbS19_II06650 or BAbS19_II06660 or BAbS19_II06670 or BAbS19_II09710 or BAbS19_I10680 or BAbS19_I10690 or BAbS19_I10700 or BAbS19_II00310 or BAbS19_II09690 | -
MNXR646_i: (R)-Lactaldehyde:NAD+ oxidoreductase | H(+) + NADH(2-) + methylglyoxal ⇌ NAD(+) + (R)-lactaldehyde | intracellular | 1.1.1.21, 1.1.1.78, 1.1.1.79 | BAbS19_I00050 | -
MNXR3215_i: (S)-Lactate:NAD+ oxidoreductase | H(+) + NADH(2-) + pyruvate ⇌ (S)-lactate + NAD(+) | intracellular | 1.1.1.27 | BAbS19_II02990 or MetaCyc_GHI6_2935_MONOMER | -
MNXR3204_i: (S)-lactaldehyde:NAD+ oxidoreductase | H2O + (S)-lactaldehyde + NAD(+) ⇌ 2 H(+) + NADH(2-) + (S)-lactate | intracellular | 1.2.1.-, 1.2.1.21, 1.2.1.22 | - | -
MNXR2925_i: acetyl-CoA:2-oxoglutarate C-acetyltransferase (thioester-hydrolysing, carboxymethyl forming) | H2O + 2-oxoglutarate + acetyl-CoA(4-) ⇌ H(+) + (2R)-homocitrate + CoA | intracellular | 2.3.3.14, 4.1.3.21 | MetaCyc_GHI6_1328_MONOMER | -
MNXR6073_i: diphosphate:oxaloacetate carboxy-lyase (transphosphorylating;phosphoenolpyruvate-forming) | CO(2) + phosphoenolpyruvate + phosphate ⇌ diphosphate(3-) + oxaloacetate | intracellular | 4.1.1.38 | MetaCyc_GHI6_1967_MONOMER | -
MNXR3932_i: oxaloacetate carboxy-lyase (pyruvate-forming) | H(+) + oxaloacetate ⇌ CO(2) + pyruvate | intracellular | 1.1.1.38, 1.1.1.40, 4.1.1.-, 4.1.1.3 | BAbS19_I16740 | -
MNXR4414_i: ATP:pyruvate,water phosphotransferase | H2O + pyruvate + ATP ⇌ 2 H(+) + AMP + phosphoenolpyruvate + phosphate | intracellular | 2.7.9.2 | BAbS19_I16460 | -
MNXR3468_i: (S)-malate:NADP+ oxidoreductase | H(+) + oxaloacetate + NADPH ⇌ NADP(+) + (S)-malate | intracellular | 1.1.1.299, 1.1.1.82 | BAbS19_I18080 or MetaCyc_GHI6_2935_MONOMER or MetaCyc_GHI6_1814_MONOMER | -
MNXR35686_i: Succinate:ubiquinone oxidoreductase | succinate(2-) + Ubiquinone ⇌ Ubiquinol + fumarate(2-) | intracellular | 1.3.5.1 | BAbS19_I17820 or BAbS19_I17830 or BAbS19_I17840 or BAbS19_I17850 | -

Genes: BAbS19_I01980, BAbS19_II03100, BAbS19_II05330, BAbS19_II09050, MetaCyc_GHI6_2359_MONOMER, MetaCyc_GHI6_2576_MONOMER, MetaCyc_GHI6_2808_MONOMER, MetaCyc_GHI6_2949_MONOMER, MetaCyc_GHI6_2990_MONOMER, MetaCyc_GHI6_3087_MONOMER, MetaCyc_GHI6_3093_MONOMER, MetaCyc_GHI6_3103_MONOMER, MetaCyc_GHI6_194_MONOMER, MetaCyc_GHI6_361_MONOMER, MetaCyc_GHI6_1548_MONOMER, MetaCyc_GHI6_1925_MONOMER, BAbS19_I10690, BAbS19_I10700, BAbS19_I13150, BAbS19_I13160, BAbS19_II02750, BAbS19_I10670, BAbS19_I10680, BAbS19_I17990, BAbS19_II00310, BAbS19_II06640, BAbS19_II09690, MetaCyc_GHI6_2539_MONOMER, MetaCyc_GHI6_1062_MONOMER, BAbS19_I16460, BAbS19_I06680, MetaCyc_GHI6_1645_MONOMER, BAbS19_I18030, BAbS19_I18040, BAbS19_II00300, BAbS19_II06650, BAbS19_II06660, BAbS19_II06670, BAbS19_II09710, BAbS19_I19580, MetaCyc_GHI6_1967_MONOMER, BAbS19_I09120, BAbS19_II01770, MetaCyc_GHI6_2230_MONOMER, BAbS19_I18080, BAbS19_I16740, MetaCyc_GHI6_1673_MONOMER, BAbS19_I16650, BAbS19_II04180, BAbS19_II07320, BAbS19_I06540, BAbS19_I14800, MetaCyc_GHI6_1328_MONOMER, MetaCyc_GHI6_1474_MONOMER, BAbS19_II07730, MetaCyc_GHI6_2819_MONOMER, BAbS19_I04890, MetaCyc_GHI6_481_MONOMER, BAbS19_I00510, BAbS19_I12000, MetaCyc_GHI6_162_MONOMER, MetaCyc_GHI6_163_MONOMER, BAbS19_II09980, BAbS19_I13360, BAbS19_I18160, MetaCyc_GHI6_2735_MONOMER, BAbS19_I01360, BAbS19_I01370, BAbS19_I09620, MetaCyc_GHI6_2935_MONOMER, MetaCyc_GHI6_956_MONOMER, MetaCyc_GHI6_1814_MONOMER, BAbS19_I15560, MetaCyc_GHI6_1554_MONOMER, BAbS19_II02990, BAbS19_I17000, BAbS19_II07300, BAbS19_I09990, MetaCyc_GHI6_994_MONOMER, BAbS19_I08640, BAbS19_I08650, BAbS19_I19040, BAbS19_I19720, BAbS19_I00050, MetaCyc_GHI6_1699_MONOMER, BAbS19_I17820, BAbS19_I17830, BAbS19_I17840, BAbS19_I17850